Butanoate metabolism in Bordetella hinzii OH87 BAL007II
Subsystem of AGORA2 Bordetella hinzii OH87 BAL007II, a genome-scale metabolic model of Bordetella hinzii OH87 BAL007II, version 2.01. It holds 11 reactions and 31 genes.

1. acyl-CoA dehydrogenase (hexanoyl-CoA) (ACOAD2), EC 1.3.8.1
   proton + trans-Hex-2-enoyl-CoA + Nicotinamide adenine dinucleotide - reduced ⇌ Hexanoyl-CoA (n-C6:0CoA) + Nicotinamide adenine dinucleotide  (cytosol)
   Genes: g.240068.CDS.1362 or g.240068.CDS.1279

2. (R)-3-Hydroxybutanoate:NAD+ oxidoreductase (BDH), EC 1.1.1.30
   (R)-3-hydroxybutyrate + Nicotinamide adenine dinucleotide ⇌ Acetoacetate + proton + Nicotinamide adenine dinucleotide - reduced  (cytosol)
   Genes: g.240068.CDS.3429 or g.240068.CDS.539

3. glutaryl-CoA dehydrogenase (GLUTCOADH2), EC 1.3.8.6
   Flavin adenine dinucleotide oxidized + glutaryl-CoA(5-) + proton → crotonoyl-CoA(4-) + Carbon dioxide + Flavin adenine dinucleotide reduced  (cytosol)
   Genes: g.240068.CDS.1646

4. acyl-CoA dehydrogenase (butanoyl-CoA) (ACOAD1), EC 1.3.8.1
   crotonoyl-CoA(4-) + proton + Nicotinamide adenine dinucleotide - reduced ⇌ Butanoyl-CoA + Nicotinamide adenine dinucleotide  (cytosol)
   Genes: (g.240068.CDS.1279 or g.240068.CDS.1362) or (g.240068.CDS.1592 or g.240068.CDS.727 or g.240068.CDS.3551 or g.240068.CDS.502 or g.240068.CDS.800 or g.240068.CDS.355 or g.240068.CDS.2297 or g.240068.CDS.2569 or g.240068.CDS.1274 or g.240068.CDS.3038 or g.240068.CDS.1795 or g.240068.CDS.631 or g.240068.CDS.882 or g.240068.CDS.3753 or g.240068.CDS.265)

5. acyl-CoA dehydrogenase (butanoyl-CoA) (ACOAD1fi)
   Butanoyl-CoA + Flavin adenine dinucleotide oxidized → crotonoyl-CoA(4-) + Flavin adenine dinucleotide reduced  (cytosol)
   Genes: g.240068.CDS.1279

6. Hydroxymethylglutaryl-CoA lyase (HMGL), EC 4.1.3.4
   Hydroxymethylglutaryl-CoA → Acetoacetate + Acetyl-CoA  (cytosol)
   Genes: g.240068.CDS.2301 or g.240068.CDS.266 or g.240068.CDS.2489 or g.240068.CDS.2121

7. malate decarboxylating oxidoreductase (decarboxylating) (MALDDH), EC 1.1.1.83
   D-Malate + Nicotinamide adenine dinucleotide → Carbon dioxide + Nicotinamide adenine dinucleotide - reduced + Pyruvate  (cytosol)
   Genes: (g.240068.CDS.4259 or g.240068.CDS.2484) and (g.240068.CDS.2484 or g.240068.CDS.4259)

8. acetoacetyl-CoA reductase reversible (PHPB2i)
   Acetoacetyl-CoA + proton + Nicotinamide adenine dinucleotide phosphate - reduced → (S)-3-hydroxybutanoyl-CoA(4-) + Nicotinamide adenine dinucleotide phosphate  (cytosol)
   Genes: (g.240068.CDS.4217 or g.240068.CDS.2295) or (g.240068.CDS.4217 or g.240068.CDS.2295)

9. (S)-3-Hydroxybutanoyl-coa[c] 3-epimerase (3HBCOAE), EC 5.1.2.3
   (S)-3-hydroxybutanoyl-CoA(4-) ⇌ (R)-3-hydroxybutanoyl-CoA(4-)  (cytosol)
   Genes: (g.240068.CDS.541 or g.240068.CDS.1885) or (g.240068.CDS.1885 or g.240068.CDS.541)

10. succinate-semialdehyde dehydrogenase (NAD), reversible (SSALxr), EC 1.2.1.16, 1.2.1.24
   Water + Nicotinamide adenine dinucleotide + Succinic semialdehyde ⇌ 2 proton + Nicotinamide adenine dinucleotide - reduced + Succinate  (cytosol)
   Genes: g.240068.CDS.3078

11. succinate-semialdehyde dehydrogenase (NADP), reversible (SSALyr), EC 1.2.1.16
   Water + Nicotinamide adenine dinucleotide phosphate + Succinic semialdehyde ⇌ 2 proton + Nicotinamide adenine dinucleotide phosphate - reduced + Succinate  (cytosol)
   Genes: g.240068.CDS.3078

Genes: g.240068.CDS.541, g.240068.CDS.1885, g.240068.CDS.1279, g.240068.CDS.1362, g.240068.CDS.1592, g.240068.CDS.727, g.240068.CDS.3551, g.240068.CDS.502, g.240068.CDS.800, g.240068.CDS.355, g.240068.CDS.2297, g.240068.CDS.2569, g.240068.CDS.1274, g.240068.CDS.3038, g.240068.CDS.1795, g.240068.CDS.631, g.240068.CDS.882, g.240068.CDS.3753, g.240068.CDS.265, g.240068.CDS.3429, g.240068.CDS.539, g.240068.CDS.1646, g.240068.CDS.2301, g.240068.CDS.266, g.240068.CDS.2489, g.240068.CDS.2121, g.240068.CDS.4259, g.240068.CDS.2484, g.240068.CDS.4217, g.240068.CDS.2295, g.240068.CDS.3078